One subsystem of OptFlux repository model iAF692, a genome-scale metabolic model of an organism that the file does not name: 1 reaction.
The model file names no subsystems; reactions are grouped by the subsystem or pathway that their identifiers have in BiGG, VMH, KEGG or MetaCyc, so a group may be only a fragment of its pathway.

- ATP + Biotin + H+ -> Biotinyl-5 -AMP + Diphosphate in the cytosol. biotin- acetyl-CoA-carboxylase ligase (EC 6.2.1.11, 6.3.4.10, 6.3.4.11), no gene assigned.

Subsystem: Biotin metabolism